One subsystem of EMBL GEMs Helicobacter hepaticus ATCC 51449, a genome-scale metabolic model of Helicobacter hepaticus ATCC 51449: 129 reactions and 8 genes.
The model file names no subsystems; reactions are grouped by the subsystem or pathway that their identifiers have in BiGG, VMH, KEGG or MetaCyc, so a group may be only a fragment of its pathway.

- Dodecanoyl-ACP (n-C12:0ACP) + H+ + Phosphate => Acyl carrier protein + Dodecanoly-phosphate (n-C12:0) in the cytosol. Acyl-(acyl carrier protein):phosphate acyltransferase (C12:0), encoded by WP_011115522.1.
- Dodecanoly-phosphate (n-C12:0) + Glycerol 3-phosphate => 1-dodecanoyl-sn-glycerol 3-phosphate + H+ + Phosphate in the cytosol. Acyl-phosphate:glycerol-3-phosphate acyltransferase (C12:0), encoded by WP_011115763.1.
- 1-dodecanoyl-sn-glycerol 3-phosphate + Dodecanoyl-ACP (n-C12:0ACP) => Acyl carrier protein + 1,2-didodecanoyl-sn-glycerol 3-phosphate in the cytosol. 1-tetradecanoyl-sn-glycerol 3-phosphate O-acyltransferase (n-C12:0) (EC 2.3.1.51), no gene assigned.
- CTP + H+ + 1,2-didodecanoyl-sn-glycerol 3-phosphate => CDP-1,2-didodecanoylglycerol + Diphosphate in the cytosol. CDP-diacylglycerol synthetase (n-C12:0) (EC 2.7.7.41), no gene assigned.
- CDP-1,2-didodecanoylglycerol + Glycerol 3-phosphate => CMP + H+ + Phosphatidylglycerophosphate (didodecanoyl, n-C12:0) in the cytosol. Phosphatidylglycerol synthase (n-C12:0) (EC 2.7.8.5), no gene assigned.
- Dodecanoly-phosphate (n-C12:0) + H2O => Dodecanoate (n-C12:0) + 2 H+ + Phosphate in the cytosol. Acylphosphatase (C12:0), encoded by WP_011114972.1.
- 2-Acyl-sn-glycero-3-phosphoethanolamine (n-C12:0) + ATP + Dodecanoate (n-C12:0) => AMP + Phosphatidylethanolamine (didodecanoyl, n-C12:0) + Diphosphate in the cytosol. 2-acyl-glycerophospho-ethanolamine acyltransferase (n-C12:0), encoded by WP_011115149.1.
- 2-Acyl-sn-glycero-3-phosphoglycerol (n-C12:0) + ATP + Dodecanoate (n-C12:0) => AMP + Phosphatidylglycerol (didodecanoyl, n-C12:0) + Diphosphate in the cytosol. 2-acyl-glycerophospho-glycerol acyltransferase (n-C12:0), encoded by WP_011115149.1.
- H+ + Myristoyl-ACP (n-C14:0ACP) + Phosphate => Acyl carrier protein + Tetradecanoyl-phosphate (n-C14:0) in the cytosol. Acyl-(acyl carrier protein):phosphate acyltransferase (C14:0), encoded by WP_011115522.1.
- Glycerol 3-phosphate + Tetradecanoyl-phosphate (n-C14:0) => 1-tetradecanoyl-sn-glycerol 3-phosphate + H+ + Phosphate in the cytosol. Acyl-phosphate:glycerol-3-phosphate acyltransferase (C14:0), encoded by WP_011115763.1.
- 1-tetradecanoyl-sn-glycerol 3-phosphate + Myristoyl-ACP (n-C14:0ACP) => Acyl carrier protein + 1,2-ditetradecanoyl-sn-glycerol 3-phosphate in the cytosol. 1-tetradecanoyl-sn-glycerol 3-phosphate O-acyltransferase (n-C14:0) (EC 2.3.1.51), no gene assigned.
- CTP + H+ + 1,2-ditetradecanoyl-sn-glycerol 3-phosphate => CDP-1,2-ditetradecanoylglycerol + Diphosphate in the cytosol. CDP-diacylglycerol synthetase (n-C14:0) (EC 2.7.7.41), no gene assigned.
- CDP-1,2-ditetradecanoylglycerol + Glycerol 3-phosphate => CMP + H+ + Phosphatidylglycerophosphate (ditetradecanoyl, n-C14:0) in the cytosol. Phosphatidylglycerol synthase (n-C14:0), no gene assigned.
- H2O + Tetradecanoyl-phosphate (n-C14:0) => 2 H+ + Phosphate + Tetradecanoate (n-C14:0) in the cytosol. Acylphosphatase (C14:0), encoded by WP_011114972.1.
- 2-Acyl-sn-glycero-3-phosphoethanolamine (n-C14:0) + ATP + Tetradecanoate (n-C14:0) => AMP + Phosphatidylethanolamine (ditetradecanoyl, n-C14:0) + Diphosphate in the cytosol. 2-acyl-glycerophospho-ethanolamine acyltransferase (n-C14:0), encoded by WP_011115149.1.
- 2-Acyl-sn-glycero-3-phosphoglycerol (n-C14:0) + ATP + Tetradecanoate (n-C14:0) => AMP + Phosphatidylglycerol (ditetradecanoyl, n-C14:0) + Diphosphate in the cytosol. 2-acyl-glycerophospho-glycerol acyltransferase (n-C14:0), encoded by WP_011115149.1.
- H+ + Phosphate + Cis-tetradec-7-enoyl-[acyl-carrier protein] (n-C14:1) => Acyl carrier protein + Tetradecanoyl-phosphate (n-C14:1) in the cytosol. Acyl-(acyl carrier protein):phosphate acyltransferase (C14:1), encoded by WP_011115522.1.
- Glycerol 3-phosphate + Tetradecanoyl-phosphate (n-C14:1) => 1-tetradec-7-enoyl-sn-glycerol 3-phosphate + H+ + Phosphate in the cytosol. Acyl-phosphate:glycerol-3-phosphate acyltransferase (C14:1), encoded by WP_011115763.1.
- 1-tetradec-7-enoyl-sn-glycerol 3-phosphate + Cis-tetradec-7-enoyl-[acyl-carrier protein] (n-C14:1) => Acyl carrier protein + 1,2-ditetradec-7-enoyl-sn-glycerol 3-phosphate in the cytosol. 1-tetradec-7-enoyl-sn-glycerol 3-phosphate O-acyltransferase (n-C14:1) (EC 2.3.1.51), no gene assigned.
- CTP + H+ + 1,2-ditetradec-7-enoyl-sn-glycerol 3-phosphate => CDP-1,2-ditetradec-7-enoylglycerol + Diphosphate in the cytosol. CDP-diacylglycerol synthetase (n-C14:1) (EC 2.7.7.41), no gene assigned.
- CDP-1,2-ditetradec-7-enoylglycerol + Glycerol 3-phosphate => CMP + H+ + Phosphatidylglycerophosphate (ditetradec-7-enoyl, n-C14:1) in the cytosol. Phosphatidylglycerol synthase (n-C14:1), no gene assigned.
- CDP-1,2-ditetradec-7-enoylglycerol + L-Serine => CMP + H+ + Phosphatidylserine (ditetradec-7-enoyl, n-C14:1) in the cytosol. Phosphatidylserine syntase (n-C14:1), no gene assigned.
- H+ + Phosphatidylserine (ditetradec-7-enoyl, n-C14:1) => CO2 + Phosphatidylethanolamine (ditetradec-7-enoyl, n-C14:1) in the cytosol. Phosphatidylserine decarboxylase (n-C14:1), no gene assigned.
- H2O + Tetradecanoyl-phosphate (n-C14:1) => 2 H+ + Phosphate + Tetradecenoate (n-C14:1) in the cytosol. Acylphosphatase (C14:1), encoded by WP_011114972.1.
- 2-Acyl-sn-glycero-3-phosphoethanolamine (n-C14:1) + ATP + Tetradecenoate (n-C14:1) => AMP + Phosphatidylethanolamine (ditetradec-7-enoyl, n-C14:1) + Diphosphate in the cytosol. 2-acyl-glycerophospho-ethanolamine acyltransferase (n-C14:1), encoded by WP_011115149.1.
- 2-Acyl-sn-glycero-3-phosphoglycerol (n-C14:1) + ATP + Tetradecenoate (n-C14:1) => AMP + Phosphatidylglycerol (ditetradec-7-enoyl, n-C14:1) + Diphosphate in the cytosol. 2-acyl-glycerophospho-glycerol acyltransferase (n-C14:1), encoded by WP_011115149.1.
- H+ + Palmitoyl-ACP (n-C16:0ACP) + Phosphate => Acyl carrier protein + Hexadecanoyl-phosphate (n-C16:0) in the cytosol. Acyl-(acyl carrier protein):phosphate acyltransferase (C16:0), encoded by WP_011115522.1.
- Glycerol 3-phosphate + Hexadecanoyl-phosphate (n-C16:0) => 1-hexadecanoyl-sn-glycerol 3-phosphate + H+ + Phosphate in the cytosol. Acyl-phosphate:glycerol-3-phosphate acyltransferase (C16:0), encoded by WP_011115763.1.
- 1-hexadecanoyl-sn-glycerol 3-phosphate + Palmitoyl-ACP (n-C16:0ACP) => Acyl carrier protein + 1,2-dihexadecanoyl-sn-glycerol 3-phosphate in the cytosol. 1-hexadecanoyl-sn-glycerol 3-phosphate O-acyltransferase (n-C16:0) (EC 2.3.1.51), no gene assigned.
- CTP + H+ + 1,2-dihexadecanoyl-sn-glycerol 3-phosphate => CDP-1,2-dihexadecanoylglycerol + Diphosphate in the cytosol. CDP-diacylglycerol synthetase (n-C16:0) (EC 2.7.7.41), no gene assigned.
- CDP-1,2-dihexadecanoylglycerol + Glycerol 3-phosphate => CMP + H+ + Phosphatidylglycerophosphate (dihexadecanoyl, n-C16:0) in the cytosol. Phosphatidylglycerol synthase (n-C16:0) (EC 2.7.8.5), no gene assigned.
- CDP-1,2-dihexadecanoylglycerol + L-Serine => CMP + H+ + Phosphatidylserine (dihexadecanoyl, n-C16:0) in the cytosol. Phosphatidylserine syntase (n-C16:0) (EC 2.7.8.8), no gene assigned.
- H+ + Phosphatidylserine (dihexadecanoyl, n-C16:0) => CO2 + Phosphatidylethanolamine (dihexadecanoyl, n-C16:0) in the cytosol. Phosphatidylserine decarboxylase (n-C16:0) (EC 4.1.1.65), no gene assigned.
- H2O + Hexadecanoyl-phosphate (n-C16:0) => 2 H+ + Hexadecanoate (n-C16:0) + Phosphate in the cytosol. Acylphosphatase (C16:0), encoded by WP_011114972.1.
- 2-Acyl-sn-glycero-3-phosphoethanolamine (n-C16:0) + ATP + Hexadecanoate (n-C16:0) => AMP + Phosphatidylethanolamine (dihexadecanoyl, n-C16:0) + Diphosphate in the cytosol. 2-acyl-glycerophospho-ethanolamine acyltransferase (n-C16:0) (EC 2.3.1.40), encoded by WP_011115149.1.
- 2-Acyl-sn-glycero-3-phosphoglycerol (n-C16:0) + ATP + Hexadecanoate (n-C16:0) => AMP + Phosphatidylglycerol (dihexadecanoyl, n-C16:0) + Diphosphate in the cytosol. 2-acyl-glycerophospho-glycerol acyltransferase (n-C16:0), encoded by WP_011115149.1.
- H+ + Cis-hexadec-9-enoyl-[acyl-carrier protein] (n-C16:1) + Phosphate => Acyl carrier protein + Hexadecanoyl-phosphate (n-C16:1) in the cytosol. Acyl-(acyl carrier protein):phosphate acyltransferase (C16:1), encoded by WP_011115522.1.
- Glycerol 3-phosphate + Hexadecanoyl-phosphate (n-C16:1) => 1-hexadec-9-enoyl-sn-glycerol 3-phosphate + H+ + Phosphate in the cytosol. Acyl-phosphate:glycerol-3-phosphate acyltransferase (C16:1), encoded by WP_011115763.1.
- 1-hexadec-9-enoyl-sn-glycerol 3-phosphate + Cis-hexadec-9-enoyl-[acyl-carrier protein] (n-C16:1) => Acyl carrier protein + 1,2-dihexadec-9-enoyl-sn-glycerol 3-phosphate in the cytosol. 1-hexadec-7-enoyl-sn-glycerol 3-phosphate O-acyltransferase (n-C16:1) (EC 2.3.1.51), no gene assigned.
- CTP + H+ + 1,2-dihexadec-9-enoyl-sn-glycerol 3-phosphate => CDP-1,2-dihexadec-9-enoylglycerol + Diphosphate in the cytosol. CDP-diacylglycerol synthetase (n-C16:1) (EC 2.7.7.41), no gene assigned.
- CDP-1,2-dihexadec-9-enoylglycerol + Glycerol 3-phosphate => CMP + H+ + Phosphatidylglycerophosphate (dihexadec-9-enoyl, n-C16:1) in the cytosol. Phosphatidylglycerol synthase (n-C16:1) (EC 2.7.8.5), no gene assigned.
- H2O + Hexadecanoyl-phosphate (n-C16:1) => 2 H+ + Hexadecenoate (n-C16:1) + Phosphate in the cytosol. Acylphosphatase (C16:1), encoded by WP_011114972.1.
- 2-Acyl-sn-glycero-3-phosphoethanolamine (n-C16:1) + ATP + Hexadecenoate (n-C16:1) => AMP + Phosphatidylethanolamine (dihexadec-9enoyl, n-C16:1) + Diphosphate in the cytosol. 2-acyl-glycerophospho-ethanolamine acyltransferase (n-C16:1), encoded by WP_011115149.1.
- 2-Acyl-sn-glycero-3-phosphoglycerol (n-C16:1) + ATP + Hexadecenoate (n-C16:1) => AMP + Phosphatidylglycerol (dihexadec-9-enoyl, n-C16:1) + Diphosphate in the cytosol. 2-acyl-glycerophospho-glycerol acyltransferase (n-C16:1), encoded by WP_011115149.1.
- H+ + Octadecanoyl-ACP (n-C18:0ACP) + Phosphate => Acyl carrier protein + Octadecanoyl-phosphate (n-C18:0) in the cytosol. Acyl-(acyl carrier protein):phosphate acyltransferase (C18:0), encoded by WP_011115522.1.
- Glycerol 3-phosphate + Octadecanoyl-phosphate (n-C18:0) => 1-octadecanoyl-sn-glycerol 3-phosphate + H+ + Phosphate in the cytosol. Acyl-phosphate:glycerol-3-phosphate acyltransferase (C18:0), encoded by WP_011115763.1.
- 1-octadecanoyl-sn-glycerol 3-phosphate + Octadecanoyl-ACP (n-C18:0ACP) => Acyl carrier protein + 1,2-dioctadecanoyl-sn-glycerol 3-phosphate in the cytosol. 1-octadecanoyl-sn-glycerol 3-phosphate O-acyltransferase (n-C18:0) (EC 2.3.1.51), no gene assigned.
- CTP + H+ + 1,2-dioctadecanoyl-sn-glycerol 3-phosphate => CDP-1,2-dioctadecanoylglycerol + Diphosphate in the cytosol. CDP-diacylglycerol synthetase (n-C18:0) (EC 2.7.7.41), no gene assigned.
- CDP-1,2-dioctadecanoylglycerol + Glycerol 3-phosphate => CMP + H+ + Phosphatidylglycerophosphate (dioctadecanoyl, n-C18:0) in the cytosol. Phosphatidylglycerol synthase (n-C18:0) (EC 2.7.8.5), no gene assigned.
- CDP-1,2-dioctadecanoylglycerol + L-Serine => CMP + H+ + Phosphatidylserine (dioctadecanoyl, n-C18:0) in the cytosol. Phosphatidylserine syntase (n-C18:0) (EC 2.7.8.8), no gene assigned.
- H+ + Phosphatidylserine (dioctadecanoyl, n-C18:0) => CO2 + Phosphatidylethanolamine (dioctadecanoyl, n-C18:0) in the cytosol. Phosphatidylserine decarboxylase (n-C18:0) (EC 4.1.1.65), no gene assigned.
- H2O + Octadecanoyl-phosphate (n-C18:0) => 2 H+ + Octadecanoate (n-C18:0) + Phosphate in the cytosol. Acylphosphatase (C18:0), encoded by WP_011114972.1.
- 2-Acyl-sn-glycero-3-phosphoethanolamine (n-C18:0) + ATP + Octadecanoate (n-C18:0) => AMP + Phosphatidylethanolamine (dioctadecanoyl, n-C18:0) + Diphosphate in the cytosol. 2-acyl-glycerophospho-ethanolamine acyltransferase (n-C18:0) (EC 2.3.1.40), encoded by WP_011115149.1.
- 2-Acyl-sn-glycero-3-phosphoglycerol (n-C18:0) + ATP + Octadecanoate (n-C18:0) => AMP + Phosphatidylglycerol (dioctadecanoyl, n-C18:0) + Diphosphate in the cytosol. 2-acyl-glycerophospho-glycerol acyltransferase (n-C18:0), encoded by WP_011115149.1.
- H+ + Cis-octadec-11-enoyl-[acyl-carrier protein] (n-C18:1) + Phosphate => Acyl carrier protein + Octadecanoyl-phosphate (n-C18:1) in the cytosol. Acyl-(acyl carrier protein):phosphate acyltransferase (C18:1), encoded by WP_011115522.1.
- Glycerol 3-phosphate + Octadecanoyl-phosphate (n-C18:1) => 1-octadec-11-enoyl-sn-glycerol 3-phosphate + H+ + Phosphate in the cytosol. Acyl-phosphate:glycerol-3-phosphate acyltransferase (C18:1), encoded by WP_011115763.1.
- 1-octadec-11-enoyl-sn-glycerol 3-phosphate + Cis-octadec-11-enoyl-[acyl-carrier protein] (n-C18:1) => Acyl carrier protein + 1,2-dioctadec-11-enoyl-sn-glycerol 3-phosphate in the cytosol. 1-octadec-7-enoyl-sn-glycerol 3-phosphate O-acyltransferase (n-C18:1) (EC 2.3.1.51), no gene assigned.
- CTP + H+ + 1,2-dioctadec-11-enoyl-sn-glycerol 3-phosphate => CDP-1,2-dioctadec-11-enoylglycerol + Diphosphate in the cytosol. CDP-diacylglycerol synthetase (n-C18:1) (EC 2.7.7.41), no gene assigned.
- CDP-1,2-dioctadec-11-enoylglycerol + Glycerol 3-phosphate => CMP + H+ + Phosphatidylglycerophosphate (dioctadec-11-enoyl, n-C18:1) in the cytosol. Phosphatidylglycerol synthase (n-C18:1) (EC 2.7.8.5), no gene assigned.
- H2O + Octadecanoyl-phosphate (n-C18:1) => 2 H+ + Octadecenoate (n-C18:1) + Phosphate in the cytosol. Acylphosphatase (C18:1), encoded by WP_011114972.1.
- 2-Acyl-sn-glycero-3-phosphoethanolamine (n-C18:1) + ATP + Octadecenoate (n-C18:1) => AMP + Phosphatidylethanolamine (dioctadec-11-enoyl, n-C18:1) + Diphosphate in the cytosol. 2-acyl-glycerophospho-ethanolamine acyltransferase (n-C18:1), encoded by WP_011115149.1.
- 2-Acyl-sn-glycero-3-phosphoglycerol (n-C18:1) + ATP + Octadecenoate (n-C18:1) => AMP + Phosphatidylglycerol (dioctadec-11-enoyl, n-C18:1) + Diphosphate in the cytosol. 2-acyl-glycerophospho-glycerol acyltransferase (n-C18:1), encoded by WP_011115149.1.
- Sn-Glycero-3-phosphocholine + H2O => Choline + Glycerol 3-phosphate + H+ in the periplasm. Glycerophosphodiester phosphodiesterase (Glycerophosphocholine) (EC 3.1.4.46), no gene assigned.
- Glycerophosphoserine + H2O => Glycerol 3-phosphate + H+ + L-Serine in the periplasm. Glycerophosphodiester phosphodiesterase (Glycerophosphoserine) (EC 3.1.4.46), no gene assigned.
- Sn-Glycero-3-phospho-1-inositol + H2O => Glycerol 3-phosphate + H+ + Myo-Inositol in the periplasm. Glycerophosphodiester phosphodiesterase (Glycerophosphoinositol) (EC 3.1.4.44), no gene assigned.
- 2-dodecanoyl-sn-glycerol 3-phosphate + H2O => Dodecanoate (n-C12:0) + Glycerol 3-phosphate + 2 H+ in the cytosol. Lysophospholipase L2 (2-acylglycerophosphotidate, n-C12:0) (EC 3.1.1.5), no gene assigned.
- Dodecanoyl-ACP (n-C12:0ACP) + Glycerol 3-phosphate => 1-dodecanoyl-sn-glycerol 3-phosphate + Acyl carrier protein in the cytosol. Glycerol-3-phosphate acyltransferase (C12:0) (EC 2.3.1.15), encoded by WP_011115522.1.
- Glycerol 3-phosphate + Myristoyl-ACP (n-C14:0ACP) => 1-tetradecanoyl-sn-glycerol 3-phosphate + Acyl carrier protein in the cytosol. Glycerol-3-phosphate acyltransferase (C14:0) (EC 2.3.1.15), encoded by WP_011115522.1.
- Glycerol 3-phosphate + Palmitoyl-ACP (n-C16:0ACP) => 1-hexadecanoyl-sn-glycerol 3-phosphate + Acyl carrier protein in the cytosol. Glycerol-3-phosphate acyltransferase (C16:0) (EC 2.3.1.15), encoded by WP_011115522.1.
- Glycerol 3-phosphate + Cis-hexadec-9-enoyl-[acyl-carrier protein] (n-C16:1) => 1-hexadec-9-enoyl-sn-glycerol 3-phosphate + Acyl carrier protein in the cytosol. Glycerol-3-phosphate acyltransferase (C16:1) (EC 2.3.1.15), encoded by WP_011115522.1.
- Glycerol 3-phosphate + Octadecanoyl-ACP (n-C18:0ACP) => 1-octadecanoyl-sn-glycerol 3-phosphate + Acyl carrier protein in the cytosol. Glycerol-3-phosphate acyltransferase (C18:0) (EC 2.3.1.15), encoded by WP_011115522.1.
- Glycerol 3-phosphate + Cis-octadec-11-enoyl-[acyl-carrier protein] (n-C18:1) => 1-octadec-11-enoyl-sn-glycerol 3-phosphate + Acyl carrier protein in the cytosol. Glycerol-3-phosphate acyltransferase (C18:1) (EC 2.3.1.15), encoded by WP_011115522.1.
- Glycerol 3-phosphate + Nicotinamide adenine dinucleotide <=> Dihydroxyacetone phosphate + H+ + Nicotinamide adenine dinucleotide - reduced in the cytosol. Glycerol-3-phosphate dehydrogenase (NAD) (EC 1.1.1.94), encoded by WP_011115636.1.
- 2-octadecanoyl-sn-glycerol 3-phosphate + H2O => Glycerol 3-phosphate + 2 H+ + Octadecanoate (n-C18:0) in the cytosol. Lysophospholipase L2 (2-acylglycerophosphotidate, n-C18:0) (EC 3.1.1.5), no gene assigned.
- 2-Acyl-sn-glycero-3-phosphoethanolamine (n-C16:0) + H2O => Sn-Glycero-3-phosphoethanolamine + H+ + Hexadecanoate (n-C16:0) in the cytosol. Lysophospholipase L2 (2-acylglycerophosphoethanolamine, n-C16:0) (EC 3.1.1.5), encoded by WP_041309396.1.
- Sn-Glycero-3-phosphoethanolamine + H2O => Ethanolamine + Glycerol 3-phosphate + H+ in the cytosol. Glycerophosphodiester phosphodiesterase (Glycerophosphoethanolamine) (EC 3.1.4.46), no gene assigned.
- 2-Acyl-sn-glycero-3-phosphoethanolamine (n-C18:0) + H2O => Sn-Glycero-3-phosphoethanolamine + H+ + Octadecanoate (n-C18:0) in the cytosol. Lysophospholipase L2 (2-acylglycerophosphoethanolamine, n-C18:0) (EC 3.1.1.5), encoded by WP_041309396.1.
- H2O + Phosphatidylglycerophosphate (didodecanoyl, n-C12:0) => Phosphatidylglycerol (didodecanoyl, n-C12:0) + Phosphate in the periplasm. Phosphatidylglycerol phosphate phosphatase (periplasm, n-C14:0) (EC 3.1.3.27), no gene assigned.
- 2 Phosphatidylglycerol (didodecanoyl, n-C12:0) <=> Cardiolipin (tetradodecanoyl, n-C12:0) + Glycerol in the periplasm. Cardiolipin synthase (periplasmic, n-C12:0), encoded by WP_011115530.1.
- Cardiolipin (tetradodecanoyl, n-C12:0) + H2O => H+ + 1,2-didodecanoyl-sn-glycerol 3-phosphate + Phosphatidylglycerol (didodecanoyl, n-C12:0) in the periplasm. Cardiolipin hydrolase (periplasm, n-C12:0), no gene assigned.
- H2O + 1,2-didodecanoyl-sn-glycerol 3-phosphate => 2-dodecanoyl-sn-glycerol 3-phosphate + Dodecanoate (n-C12:0) in the periplasm. Phospholipase A1 (phosphatidate, n-C12:0) (periplasm) (EC 3.1.1.32), encoded by WP_011115693.1.
- H2O + Phosphatidylglycerol (didodecanoyl, n-C12:0) => 2-Acyl-sn-glycero-3-phosphoglycerol (n-C12:0) + Dodecanoate (n-C12:0) + H+ in the periplasm. Phospholipase A1 (phosphatidylglycerol, n-C12:0) (periplasm), encoded by WP_011115693.1.
- 2 Phosphatidylglycerol (ditetradecanoyl, n-C14:0) <=> Cardiolipin (tetratetradecanoyl, n-C14:0) + Glycerol in the periplasm. Cardiolipin synthase (periplasmic, n-C14:0), encoded by WP_011115530.1.
- Cardiolipin (tetratetradecanoyl, n-C14:0) + H2O => H+ + 1,2-ditetradecanoyl-sn-glycerol 3-phosphate + Phosphatidylglycerol (ditetradecanoyl, n-C14:0) in the periplasm. Cardiolipin hydrolase (periplasm, n-C14:0), no gene assigned.
- H2O + 1,2-ditetradecanoyl-sn-glycerol 3-phosphate => 1-tetradecanoyl-sn-glycerol 3-phosphate + H+ + Tetradecanoate (n-C14:0) in the periplasm. Phospholipase A2 (phosphatidate, n-C14:0) (periplasm) (EC 3.1.1.4), encoded by WP_011115693.1.
- 1-tetradecanoyl-sn-glycerol 3-phosphate + H2O => Glycerol 3-phosphate + H+ + Tetradecanoate (n-C14:0) in the periplasm. Lysophospholipase L1 (2-acylglycerophosphotidate, n-C14:0) (periplasm) (EC 3.1.1.5), no gene assigned.
- H2O + Phosphatidylglycerol (ditetradecanoyl, n-C14:0) => 2-Acyl-sn-glycero-3-phosphoglycerol (n-C14:0) + H+ + Tetradecanoate (n-C14:0) in the periplasm. Phospholipase A1 (phosphatidylglycerol, n-C14:0) (periplasm), encoded by WP_011115693.1.
- 2 Phosphatidylglycerol (ditetradec-7-enoyl, n-C14:1) <=> Cardiolipin (tetratetradec-7-enoyl, n-C14:1) + Glycerol in the periplasm. Cardiolipin synthase (periplasmic, n-C14:1), encoded by WP_011115530.1.
- Cardiolipin (tetratetradec-7-enoyl, n-C14:1) + H2O => H+ + 1,2-ditetradec-7-enoyl-sn-glycerol 3-phosphate + Phosphatidylglycerol (ditetradec-7-enoyl, n-C14:1) in the periplasm. Cardiolipin hydrolase (periplasm, n-C14:1), no gene assigned.
- H2O + 1,2-ditetradec-7-enoyl-sn-glycerol 3-phosphate => 1-tetradec-7-enoyl-sn-glycerol 3-phosphate + H+ + Tetradecenoate (n-C14:1) in the periplasm. Phospholipase A2 (phosphatidate, n-C14:1) (periplasm) (EC 3.1.1.4), encoded by WP_011115693.1.
- 1-tetradec-7-enoyl-sn-glycerol 3-phosphate + H2O => Glycerol 3-phosphate + H+ + Tetradecenoate (n-C14:1) in the periplasm. Lysophospholipase L1 (2-acylglycerophosphotidate, n-C14:1) (periplasm) (EC 3.1.1.5), no gene assigned.
- H2O + Phosphatidylglycerol (ditetradec-7-enoyl, n-C14:1) => 2-Acyl-sn-glycero-3-phosphoglycerol (n-C14:1) + H+ + Tetradecenoate (n-C14:1) in the periplasm. Phospholipase A1 (phosphatidylglycerol, n-C14:1) (periplasm), encoded by WP_011115693.1.
- 2 Phosphatidylglycerol (dihexadecanoyl, n-C16:0) <=> Cardiolipin (tetrahexadecanoyl, n-C16:0) + Glycerol in the periplasm. Cardiolipin synthase (periplasmic, n-C16:0), encoded by WP_011115530.1.
- Cardiolipin (tetrahexadecanoyl, n-C16:0) + H2O => H+ + 1,2-dihexadecanoyl-sn-glycerol 3-phosphate + Phosphatidylglycerol (dihexadecanoyl, n-C16:0) in the periplasm. Cardiolipin hydrolase (periplasm, n-C16:0), no gene assigned.
- H2O + 1,2-dihexadecanoyl-sn-glycerol 3-phosphate => 1-hexadecanoyl-sn-glycerol 3-phosphate + H+ + Hexadecanoate (n-C16:0) in the periplasm. Phospholipase A2 (phosphatidate, n-C16:0) (periplasm) (EC 3.1.1.4), encoded by WP_011115693.1.
- 1-hexadecanoyl-sn-glycerol 3-phosphate + H2O => Glycerol 3-phosphate + H+ + Hexadecanoate (n-C16:0) in the periplasm. Lysophospholipase L1 (2-acylglycerophosphotidate, n-C16:0) (periplasm) (EC 3.1.1.5), no gene assigned.
- H2O + Phosphatidylglycerol (dihexadecanoyl, n-C16:0) => 2-Acyl-sn-glycero-3-phosphoglycerol (n-C16:0) + H+ + Hexadecanoate (n-C16:0) in the periplasm. Phospholipase A1 (phosphatidylglycerol, n-C16:0) (periplasm), encoded by WP_011115693.1.
- 2 Phosphatidylglycerol (dihexadec-9-enoyl, n-C16:1) <=> Cardiolipin (tetrahexadec-9-enoyl, n-C16:1) + Glycerol in the periplasm. Cardiolipin synthase (periplasmic, n-C16:1), encoded by WP_011115530.1.
- Cardiolipin (tetrahexadec-9-enoyl, n-C16:1) + H2O => H+ + 1,2-dihexadec-9-enoyl-sn-glycerol 3-phosphate + Phosphatidylglycerol (dihexadec-9-enoyl, n-C16:1) in the periplasm. Cardiolipin hydrolase (periplasm, n-C16:1), no gene assigned.
- H2O + 1,2-dihexadec-9-enoyl-sn-glycerol 3-phosphate => 1-hexadec-9-enoyl-sn-glycerol 3-phosphate + H+ + Hexadecenoate (n-C16:1) in the periplasm. Phospholipase A2 (phosphatidate, n-C16:1) (periplasm), encoded by WP_011115693.1.
- 1-hexadec-9-enoyl-sn-glycerol 3-phosphate + H2O => Glycerol 3-phosphate + H+ + Hexadecenoate (n-C16:1) in the periplasm. Lysophospholipase L1 (2-acylglycerophosphotidate, n-C16:1) (periplasm), no gene assigned.
- H2O + Phosphatidylglycerol (dihexadec-9-enoyl, n-C16:1) => 2-Acyl-sn-glycero-3-phosphoglycerol (n-C16:1) + H+ + Hexadecenoate (n-C16:1) in the periplasm. Phospholipase A1 (phosphatidylglycerol, n-C16:1) (periplasm), encoded by WP_011115693.1.
- H2O + Phosphatidylglycerol (dihexadec-9-enoyl, n-C16:1) => 1-Acyl-sn-glycero-3-phosphoglycerol (n-C16:1) + H+ + Hexadecenoate (n-C16:1) in the periplasm. Phospholipase A2 (phosphatidylglycerol, n-C16:1) (periplasm), encoded by WP_011115693.1.
- 1-Acyl-sn-glycero-3-phosphoglycerol (n-C16:1) + H2O => Glycerophosphoglycerol + H+ + Hexadecenoate (n-C16:1) in the periplasm. Lysophospholipase L1 (2-acylglycerophosphoglycerol, n-C16:1) (periplasm), no gene assigned.
- 2 Phosphatidylglycerol (dioctadecanoyl, n-C18:0) <=> Cardiolipin (tetraoctadecanoyl, n-C18:0) + Glycerol in the periplasm. Cardiolipin synthase (periplasmic, n-C18:0), encoded by WP_011115530.1.
- Cardiolipin (tetraoctadecanoyl, n-C18:0) + H2O => H+ + 1,2-dioctadecanoyl-sn-glycerol 3-phosphate + Phosphatidylglycerol (dioctadecanoyl, n-C18:0) in the periplasm. Cardiolipin hydrolase (periplasm, n-C18:0), no gene assigned.
- H2O + 1,2-dioctadecanoyl-sn-glycerol 3-phosphate => 2-octadecanoyl-sn-glycerol 3-phosphate + Octadecanoate (n-C18:0) in the periplasm. Phospholipase A1 (phosphatidate, n-C18:0) (periplasm) (EC 3.1.1.32), encoded by WP_011115693.1.
- H2O + Phosphatidylglycerol (dioctadecanoyl, n-C18:0) => 2-Acyl-sn-glycero-3-phosphoglycerol (n-C18:0) + H+ + Octadecanoate (n-C18:0) in the periplasm. Phospholipase A1 (phosphatidylglycerol, n-C18:0) (periplasm), encoded by WP_011115693.1.
- 2 Phosphatidylglycerol (dioctadec-11-enoyl, n-C18:1) <=> Cardiolipin (tetraoctadec-11-enoyl, n-C18:1) + Glycerol in the periplasm. Cardiolipin synthase (periplasmic, n-C18:1), encoded by WP_011115530.1.
- Cardiolipin (tetraoctadec-11-enoyl, n-C18:1) + H2O => H+ + 1,2-dioctadec-11-enoyl-sn-glycerol 3-phosphate + Phosphatidylglycerol (dioctadec-11-enoyl, n-C18:1) in the periplasm. Cardiolipin hydrolase (periplasm, n-C18:1), no gene assigned.
- H2O + 1,2-dioctadec-11-enoyl-sn-glycerol 3-phosphate => 1-octadec-11-enoyl-sn-glycerol 3-phosphate + H+ + Octadecenoate (n-C18:1) in the periplasm. Phospholipase A2 (phosphatidate, n-C18:1) (periplasm), encoded by WP_011115693.1.
- 1-octadec-11-enoyl-sn-glycerol 3-phosphate + H2O => Glycerol 3-phosphate + H+ + Octadecenoate (n-C18:1) in the periplasm. Lysophospholipase L1 (2-acylglycerophosphotidate, n-C18:1) (periplasm), no gene assigned.
- H2O + Phosphatidylglycerol (dioctadec-11-enoyl, n-C18:1) => 2-Acyl-sn-glycero-3-phosphoglycerol (n-C18:1) + H+ + Octadecenoate (n-C18:1) in the periplasm. Phospholipase A1 (phosphatidylglycerol, n-C18:1) (periplasm), encoded by WP_011115693.1.
- H2O + Phosphatidylglycerophosphate (ditetradecanoyl, n-C14:0) => Phosphatidylglycerol (ditetradecanoyl, n-C14:0) + Phosphate in the periplasm. Phosphatidylglycerol phosphate phosphatase (periplasm, n-C14:0), no gene assigned.
- H2O + Phosphatidylglycerophosphate (ditetradec-7-enoyl, n-C14:1) => Phosphatidylglycerol (ditetradec-7-enoyl, n-C14:1) + Phosphate in the periplasm. Phosphatidylglycerol phosphate phosphatase (periplasm, n-C14:1), no gene assigned.
- H2O + Phosphatidylglycerophosphate (dihexadecanoyl, n-C16:0) => Phosphatidylglycerol (dihexadecanoyl, n-C16:0) + Phosphate in the periplasm. Phosphatidylglycerol phosphate phosphatase (periplasm, n-C16:0) (EC 3.1.3.27), no gene assigned.
- H2O + Phosphatidylglycerophosphate (dihexadec-9-enoyl, n-C16:1) => Phosphatidylglycerol (dihexadec-9-enoyl, n-C16:1) + Phosphate in the periplasm. Phosphatidylglycerol phosphate phosphatase (periplasm, n-C16:1) (EC 3.1.3.27), no gene assigned.
- H2O + Phosphatidylglycerophosphate (dioctadecanoyl, n-C18:0) => Phosphatidylglycerol (dioctadecanoyl, n-C18:0) + Phosphate in the periplasm. Phosphatidylglycerol phosphate phosphatase (periplasm, n-C18:0) (EC 3.1.3.27), no gene assigned.
- H2O + Phosphatidylglycerophosphate (dioctadec-11-enoyl, n-C18:1) => Phosphatidylglycerol (dioctadec-11-enoyl, n-C18:1) + Phosphate in the periplasm. Phosphatidylglycerol phosphate phosphatase (periplasm, n-C18:1) (EC 3.1.3.27), no gene assigned.
- H2O + Phosphatidylethanolamine (didodecanoyl, n-C12:0) => 2-Acyl-sn-glycero-3-phosphoethanolamine (n-C12:0) + Dodecanoate (n-C12:0) + H+ in the periplasm. Phospholipase A1 (phosphatidylethanolamine, n-C12:0) (periplasm), encoded by WP_011115693.1.
- H2O + Phosphatidylethanolamine (ditetradecanoyl, n-C14:0) => 2-Acyl-sn-glycero-3-phosphoethanolamine (n-C14:0) + H+ + Tetradecanoate (n-C14:0) in the periplasm. Phospholipase A1 (phosphatidylethanolamine, n-C14:0) (periplasm), encoded by WP_011115693.1.
- H2O + Phosphatidylethanolamine (ditetradec-7-enoyl, n-C14:1) => 2-Acyl-sn-glycero-3-phosphoethanolamine (n-C14:1) + H+ + Tetradecenoate (n-C14:1) in the periplasm. Phospholipase A1 (phosphatidylethanolamine, n-C14:1) (periplasm), encoded by WP_011115693.1.
- H2O + Phosphatidylethanolamine (dihexadecanoyl, n-C16:0) => 2-Acyl-sn-glycero-3-phosphoethanolamine (n-C16:0) + H+ + Hexadecanoate (n-C16:0) in the periplasm. Phospholipase A1 (phosphatidylethanolamine, n-C16:0) (periplasm) (EC 3.1.1.32), encoded by WP_011115693.1.
- H2O + Phosphatidylethanolamine (dihexadec-9enoyl, n-C16:1) => 2-Acyl-sn-glycero-3-phosphoethanolamine (n-C16:1) + H+ + Hexadecenoate (n-C16:1) in the periplasm. Phospholipase A1 (phosphatidylethanolamine, n-C16:1) (periplasm), encoded by WP_011115693.1.
- H2O + Phosphatidylethanolamine (dioctadecanoyl, n-C18:0) => 2-Acyl-sn-glycero-3-phosphoethanolamine (n-C18:0) + H+ + Octadecanoate (n-C18:0) in the periplasm. Phospholipase A1 (phosphatidylethanolamine, n-C18:0) (periplasm) (EC 3.1.1.32), encoded by WP_011115693.1.
- H2O + Phosphatidylethanolamine (dioctadec-11-enoyl, n-C18:1) => 2-Acyl-sn-glycero-3-phosphoethanolamine (n-C18:1) + H+ + Octadecenoate (n-C18:1) in the periplasm. Phospholipase A1 (phosphatidylethanolamine, n-C18:1) (periplasm), encoded by WP_011115693.1.
- H2O + Phosphatidylethanolamine (ditetradec-7-enoyl, n-C14:1) => 1-Acyl-sn-glycero-3-phosphoethanolamine (n-C14:1) + H+ + Tetradecenoate (n-C14:1) in the periplasm. Phospholipase A2 (phosphatidylethanolamine, n-C14:1) (periplasm), encoded by WP_011115693.1.
- 1-Acyl-sn-glycero-3-phosphoethanolamine (n-C14:1) + H2O => Sn-Glycero-3-phosphoethanolamine + H+ + Tetradecenoate (n-C14:1) in the periplasm. Lysophospholipase L1 (2-acylglycerophosphoethanolamine, n-C14:1) (periplasm), no gene assigned.
- 5 H+ + 3 Nicotinamide adenine dinucleotide - reduced + Sulfite => 3 H2O + Hydrogen sulfide + 3 Nicotinamide adenine dinucleotide in the cytosol. Sulfite reductase, no gene assigned.

Genes: WP_011115149.1, WP_011115522.1, WP_011115763.1, WP_011114972.1, WP_011115530.1, WP_011115636.1, WP_041309396.1, WP_011115693.1

Subsystem: Glycerophospholipid metabolism